Pathway: Carbon metabolism - Helicobacter pylori P12
KEGG pathway hpp01200
Organism: Helicobacter pylori P12 (Prokaryotes > Bacteria > Campylobacterota > Helicobacter)
Genes are placed on KEGG's reference pathway by orthology. The organism may not use every step.
Class: Pathway map

Carbon metabolism is the most basic aspect of life. This map presents an overall view of central carbon metabolism, where the number of carbons is shown for each compound denoted by a circle, excluding a cofactor (CoA, CoM, THF, or THMPT) that is replaced by an asterisk. The map contains carbon utilization pathways of glycolysis (map00010), pentose phosphate pathway (map00030), and citrate cycle (map00020), and six known carbon fixation pathways (map00710 and map00720) as well as some pathways of methane metabolism (map00680). The six carbon fixation pathways are: (1) reductive pentose phosphate cycle (Calvin cycle) in plants and cyanobacteria that perform oxygenic photosynthesis, (2) reductive citrate cycle in photosynthetic green sulfur bacteria and some chemolithoautotrophs, (3) 3-hydroxypropionate bi-cycle in photosynthetic green nonsulfur bacteria, two variants of 4-hydroxybutyrate pathways in Crenarchaeota called (4) hydroxypropionate-hydroxybutyrate cycle and (5) dicarboxylate-hydroxybutyrate cycle, and (6) reductive acetyl-CoA pathway in methanogenic bacteria.

## Pentose phosphate pathway, non-oxidative phase, fructose-6P => ribose-5P (module M00007, complete in this genome)
1) D-Fructose 6-phosphate + D-Glyceraldehyde 3-phosphate <=> D-Erythrose 4-phosphate + D-Xylulose 5-phosphate (R01067, EC 2.2.1.1). Catalysed by transketolase: tktA (HPP12_0356).
2) D-Erythrose 4-phosphate + D-Fructose 6-phosphate <=> Sedoheptulose 7-phosphate + D-Glyceraldehyde 3-phosphate. Sedoheptulose 7-phosphate + D-Glyceraldehyde 3-phosphate <=> D-Erythrose 4-phosphate + D-Fructose 6-phosphate (R08575, EC 2.2.1.2). Catalysed by transaldolase: tal (HPP12_1473).
3) Sedoheptulose 7-phosphate + D-Glyceraldehyde 3-phosphate <=> D-Ribose 5-phosphate + D-Xylulose 5-phosphate (R01641, EC 2.2.1.1). Catalysed by transketolase: tktA.
4) D-Xylulose 5-phosphate <=> D-Ribulose 5-phosphate. D-Ribulose 5-phosphate <=> D-Xylulose 5-phosphate (R01529, EC 5.1.3.1). Catalysed by ribulose-phosphate 3-epimerase: rpe (HPP12_1526).
5) D-Ribulose 5-phosphate <=> D-Ribose 5-phosphate. D-Ribose 5-phosphate <=> D-Ribulose 5-phosphate (R01056, EC 5.3.1.6). Catalysed by ribose 5-phosphate isomerase B: rpiB (HPP12_0580).

## Entner-Doudoroff pathway, glucose-6P => glyceraldehyde-3P + pyruvate (module M00008, complete in this genome)
1) beta-D-Glucose 6-phosphate => D-Glucono-1,5-lactone 6-phosphate. beta-D-Glucose 6-phosphate + NADP+ <=> D-Glucono-1,5-lactone 6-phosphate + NADPH + H+ (R02736, EC 1.1.1.363, 1.1.1.49). Catalysed by glucose-6-phosphate 1-dehydrogenase: HPP12_1066.
2) D-Glucono-1,5-lactone 6-phosphate => 6-Phospho-D-gluconate. D-Glucono-1,5-lactone 6-phosphate + H2O <=> 6-Phospho-D-gluconate (R02035, EC 3.1.1.31). Catalysed by 6-phosphogluconolactonase: HPP12_1067.
3) 6-Phospho-D-gluconate => 2-Dehydro-3-deoxy-6-phospho-D-gluconate. 6-Phospho-D-gluconate <=> 2-Dehydro-3-deoxy-6-phospho-D-gluconate + H2O (R02036, EC 4.2.1.12). Catalysed by phosphogluconate dehydratase: edd (HPP12_1065).
4) 2-Dehydro-3-deoxy-6-phospho-D-gluconate <=> D-Glyceraldehyde 3-phosphate + Pyruvate (R05605, EC 4.1.2.14). Catalysed by 2-dehydro-3-deoxyphosphogluconate aldolase / (4S)-4-hydroxy-2-oxoglutarate aldolase: eda (HPP12_1064).

## Citrate cycle, first carbon oxidation, oxaloacetate => 2-oxoglutarate (module M00010, complete in this genome)
1) Oxaloacetate + Acetyl-CoA <=> Citrate. Citrate + CoA <=> Acetyl-CoA + H2O + Oxaloacetate (R00351, EC 2.3.3.1). Catalysed by citrate synthase: gltA (HPP12_0022).
2) Citrate => Isocitrate. Citrate <=> cis-Aconitate + H2O (R01325, EC 4.2.1.3). Catalysed by aconitate hydratase 2 / 2-methylisocitrate dehydratase: acnB (HPP12_0788). Then: Isocitrate <=> cis-Aconitate + H2O (R01900, EC 4.2.1.3). Catalysed by aconitate hydratase 2 / 2-methylisocitrate dehydratase: acnB. Alternatively: Citrate <=> Isocitrate (R01324, EC 4.2.1.3). Catalysed by aconitate hydratase 2 / 2-methylisocitrate dehydratase: acnB.
3) Isocitrate => 2-Oxoglutarate. Isocitrate + NADP+ <=> Oxalosuccinate + NADPH + H+ (R01899, EC 1.1.1.42). Catalysed by isocitrate dehydrogenase: icd (HPP12_0023). Then: Oxalosuccinate <=> 2-Oxoglutarate + CO2 (R00268, EC 1.1.1.42). Catalysed by isocitrate dehydrogenase: icd. Alternatively: Isocitrate + NADP+ <=> 2-Oxoglutarate + CO2 + NADPH + H+ (R00267, EC 1.1.1.42). Catalysed by isocitrate dehydrogenase: icd.

## Cysteine biosynthesis, serine => cysteine (module M00021, complete in this genome)
1) L-Serine => O-Acetyl-L-serine. L-Serine + Acetyl-CoA <=> O-Acetyl-L-serine + CoA (R00586, EC 2.3.1.30). Catalysed by serine O-acetyltransferase: cysE (HPP12_1176).
2) O-Acetyl-L-serine + Hydrogen sulfide => L-Cysteine. O-Acetyl-L-serine + Hydrogen sulfide <=> L-Cysteine + Acetate (R00897, EC 2.5.1.47). Catalysed by cysteine synthase: cysK (HPP12_0109).

## Phosphate acetyltransferase-acetate kinase pathway, acetyl-CoA => acetate (module M00579, complete in this genome)
1) Acetyl-CoA <=> Acetyl phosphate. Acetyl-CoA + Orthophosphate <=> CoA + Acetyl phosphate (R00230, EC 2.3.1.8). Catalysed by phosphate acetyltransferase: pta-2 (HPP12_0902); phosphate acetyltransferase: pta-1 (HPP12_0903).
2) Acetyl phosphate <=> Acetate. ATP + Acetate <=> ADP + Acetyl phosphate (R00315, EC 2.7.2.1). Catalysed by acetate kinase: ackA-2 (HPP12_0900).

## Reductive pentose phosphate cycle (Calvin cycle) (module M00165, partly present)
1) CO2 + D-Ribulose 1,5-bisphosphate => 3-Phospho-D-glycerate. Reaction R00024. No gene is listed for this step.
2) 3-Phospho-D-glycerate <=> 3-Phospho-D-glyceroyl phosphate. ATP + 3-Phospho-D-glycerate <=> ADP + 3-Phospho-D-glyceroyl phosphate (R01512, EC 2.7.2.3). Catalysed by phosphoglycerate kinase: pgk (HPP12_1308).
3) 3-Phospho-D-glyceroyl phosphate <=> D-Glyceraldehyde 3-phosphate. D-Glyceraldehyde 3-phosphate + Orthophosphate + NAD+ <=> 3-Phospho-D-glyceroyl phosphate + NADH + H+ (R01061, EC 1.2.1.12). Catalysed by glyceraldehyde 3-phosphate dehydrogenase (phosphorylating): HPP12_0918, gap (HPP12_1309).
4) D-Glyceraldehyde 3-phosphate <=> Glycerone phosphate (R01015, EC 5.3.1.1). Catalysed by triosephosphate isomerase (TIM): HPP12_0195.
5) D-Glyceraldehyde 3-phosphate + Glycerone phosphate <=> D-Fructose 1,6-bisphosphate. D-Fructose 1,6-bisphosphate <=> Glycerone phosphate + D-Glyceraldehyde 3-phosphate (R01068, EC 4.1.2.13). Catalysed by fructose-bisphosphate aldolase, class II: fba (HPP12_0173).
6) D-Fructose 1,6-bisphosphate => D-Fructose 6-phosphate. D-Fructose 1,6-bisphosphate + H2O <=> D-Fructose 6-phosphate + Orthophosphate (R00762, EC 3.1.3.11). Catalysed by fructose-1,6-bisphosphatase I: fbp (HPP12_1525).
7) D-Fructose 6-phosphate + D-Glyceraldehyde 3-phosphate <=> D-Erythrose 4-phosphate + D-Xylulose 5-phosphate. Reaction R01067 (tktA), as in step 1 of module M00007.
8) D-Erythrose 4-phosphate + Glycerone phosphate => Sedoheptulose 1,7-bisphosphate. Sedoheptulose 1,7-bisphosphate <=> Glycerone phosphate + D-Erythrose 4-phosphate (R01829, EC 4.1.2.13). Catalysed by fructose-bisphosphate aldolase, class II: fba.
9) From the product of step 7: D-Erythrose 4-phosphate + D-Fructose 6-phosphate <=> Sedoheptulose 7-phosphate + D-Glyceraldehyde 3-phosphate. Reaction R08575 (tal), as in step 2 of module M00007.
10) From the product of step 8: Sedoheptulose 1,7-bisphosphate => Sedoheptulose 7-phosphate. Reaction R01845. No gene is listed for this step.
11) Sedoheptulose 7-phosphate + D-Glyceraldehyde 3-phosphate <=> D-Ribose 5-phosphate + D-Xylulose 5-phosphate. Reaction R01641 (tktA), as in step 3 of module M00007.
12) D-Ribose 5-phosphate <=> D-Ribulose 5-phosphate. Reaction R01056 (rpiB), as in step 5 of module M00007.
13) From the product of step 11: D-Xylulose 5-phosphate <=> D-Ribulose 5-phosphate. Reaction R01529 (rpe), as in step 4 of module M00007.
14) D-Ribulose 5-phosphate => D-Ribulose 1,5-bisphosphate. Reaction R01523. No gene is listed for this step.

## Pentose phosphate pathway (Pentose phosphate cycle) (module M00004, partly present)
1) beta-D-Glucose 6-phosphate => D-Glucono-1,5-lactone 6-phosphate. Reaction R02736 (HPP12_1066), as in step 1 of module M00008. Alternatively: beta-D-Glucose 6-phosphate + NAD+ <=> D-Glucono-1,5-lactone 6-phosphate + NADH + H+ (R10907, EC 1.1.1.363). Catalysed by glucose-6-phosphate 1-dehydrogenase: HPP12_1066.
2) D-Glucono-1,5-lactone 6-phosphate => 6-Phospho-D-gluconate. Reaction R02035 (HPP12_1067), as in step 2 of module M00008.
3) 6-Phospho-D-gluconate => D-Ribulose 5-phosphate. Reaction R01528 or R10221. No gene is listed for this step.
4) D-Ribulose 5-phosphate <=> D-Xylulose 5-phosphate. Reaction R01529 (rpe), as in step 4 of module M00007.
5) From the product of step 3: D-Ribulose 5-phosphate <=> D-Ribose 5-phosphate. Reaction R01056 (rpiB), as in step 5 of module M00007.
6) D-Ribose 5-phosphate + D-Xylulose 5-phosphate <=> Sedoheptulose 7-phosphate + D-Glyceraldehyde 3-phosphate. Reaction R01641 (tktA), as in step 3 of module M00007.
7) Sedoheptulose 7-phosphate + D-Glyceraldehyde 3-phosphate <=> D-Erythrose 4-phosphate + D-Fructose 6-phosphate. Reaction R08575 (tal), as in step 2 of module M00007.
8) D-Erythrose 4-phosphate + D-Xylulose 5-phosphate <=> D-Fructose 6-phosphate + D-Glyceraldehyde 3-phosphate. Reaction R01067 (tktA), as in step 1 of module M00007.
9) D-Fructose 6-phosphate <=> alpha-D-Glucose 6-phosphate. alpha-D-Glucose 6-phosphate <=> D-Fructose 6-phosphate (R13199, EC 5.3.1.9). Catalysed by glucose-6-phosphate isomerase: pgi (HPP12_1132).
10) alpha-D-Glucose 6-phosphate <=> beta-D-Glucose 6-phosphate (R02739, EC 5.3.1.9). Catalysed by glucose-6-phosphate isomerase: pgi.

## Glycolysis (Embden-Meyerhof pathway), glucose => pyruvate (module M00001, partly present)
1) alpha-D-Glucose => alpha-D-Glucose 6-phosphate. ATP + alpha-D-Glucose <=> ADP + alpha-D-Glucose 6-phosphate (R01786, EC 2.7.1.2). Catalysed by glucokinase: glk (HPP12_1068).
2) alpha-D-Glucose 6-phosphate <=> D-Fructose 6-phosphate. Reaction R13199 (pgi), as in step 9 of module M00004.
3) D-Fructose 6-phosphate => D-Fructose 1,6-bisphosphate. Reaction R00756 or R05805. No gene is listed for this step.
4) D-Fructose 1,6-bisphosphate <=> Glycerone phosphate + D-Glyceraldehyde 3-phosphate. Reaction R01068 (fba), as in step 5 of module M00165.
5) Glycerone phosphate <=> D-Glyceraldehyde 3-phosphate. Reaction R01015 (HPP12_0195), as in step 4 of module M00165.
6) D-Glyceraldehyde 3-phosphate <=> 3-Phospho-D-glyceroyl phosphate. Reaction R01061 (HPP12_0918, gap), as in step 3 of module M00165.
7) 3-Phospho-D-glyceroyl phosphate <=> 3-Phospho-D-glycerate. Reaction R01512 (pgk), as in step 2 of module M00165.
8) 3-Phospho-D-glycerate <=> 2-Phospho-D-glycerate. 2-Phospho-D-glycerate <=> 3-Phospho-D-glycerate (R01518, EC 5.4.2.12). Catalysed by 2,3-bisphosphoglycerate-independent phosphoglycerate mutase: pgm (HPP12_0970).
9) 2-Phospho-D-glycerate <=> Phosphoenolpyruvate. 2-Phospho-D-glycerate <=> Phosphoenolpyruvate + H2O (R00658, EC 4.2.1.11). Catalysed by enolase 1/2/3: eno (HPP12_0153).
10) Phosphoenolpyruvate => Pyruvate. Reaction R00200. No gene is listed for this step.

## Citrate cycle (TCA cycle, Krebs cycle) (module M00009, partly present)
1) Acetyl-CoA + Oxaloacetate <=> Citrate. Reaction R00351 (gltA), as in step 1 of module M00010.
2) Citrate => Isocitrate. Reaction R01325 (acnB), as in step 2 of module M00010. Then: Reaction R01900 (acnB), as in step 2 of module M00010. Alternatively: Reaction R01324 (acnB), as in step 2 of module M00010.
3) Isocitrate => 2-Oxoglutarate. Reaction R01899 (icd), as in step 3 of module M00010. Then: Reaction R00268 (icd), as in step 3 of module M00010. Alternatively: Reaction R00267 (icd), as in step 3 of module M00010.
4) 2-Oxoglutarate + Enzyme N6-(lipoyl)lysine => [Dihydrolipoyllysine-residue succinyltransferase] S-succinyldihydrolipoyllysine. Reaction R00621 then R03316 or R01700. No gene is listed for this step.
5) [Dihydrolipoyllysine-residue succinyltransferase] S-succinyldihydrolipoyllysine => Succinyl-CoA + Enzyme N6-(dihydrolipoyl)lysine. Reaction R02570. No gene is listed for this step.
6) Enzyme N6-(dihydrolipoyl)lysine => Enzyme N6-(lipoyl)lysine. Reaction R07618. No gene is listed for this step.
* Alternative to steps 4-5: 2-Oxoglutarate <=> Succinyl-CoA. 2 Reduced ferredoxin + Succinyl-CoA + CO2 + 2 H+ <=> 2 Oxidized ferredoxin + 2-Oxoglutarate + CoA (R01197, EC 1.2.7.11, 1.2.7.3). Catalysed by 2-oxoglutarate/2-oxoacid ferredoxin oxidoreductase subunit alpha: oorA (HPP12_0596); 2-oxoglutarate/2-oxoacid ferredoxin oxidoreductase subunit beta: oorB (HPP12_0597); 2-oxoglutarate ferredoxin oxidoreductase subunit delta: oorD (HPP12_0595); 2-oxoglutarate ferredoxin oxidoreductase subunit gamma: oorC (HPP12_0598).
7) Succinyl-CoA <=> Succinate. Reaction R00405 or R00432 or R00727 or R10343. No gene is listed for this step.
8) Succinate <=> Fumarate. Reaction R02164. No gene is listed for this step.
9) Fumarate <=> (S)-Malate. (S)-Malate <=> Fumarate + H2O (R01082, EC 4.2.1.2). Catalysed by fumarate hydratase, class II: fumC (HPP12_1289).
10) (S)-Malate => Oxaloacetate. (S)-Malate + Quinone <=> Oxaloacetate + Hydroquinone (R00361, EC 1.1.5.4). Catalysed by malate dehydrogenase (quinone): HPP12_0089.

## Serine biosynthesis, glycerate-3P => serine (module M00020, partly present)
1) 3-Phospho-D-glycerate => 3-Phosphonooxypyruvate. 3-Phospho-D-glycerate + NAD+ <=> 3-Phosphonooxypyruvate + NADH + H+ (R01513, EC 1.1.1.95). Catalysed by D-3-phosphoglycerate dehydrogenase / 2-oxoglutarate reductase: serA (HPP12_1023).
2) 3-Phosphonooxypyruvate => O-Phospho-L-serine. Reaction R04173. No gene is listed for this step.
3) O-Phospho-L-serine => L-Serine. O-Phospho-L-serine + H2O <=> L-Serine + Orthophosphate (R00582, EC 3.1.3.3). Catalysed by phosphoserine phosphatase: serB (HPP12_0665).

## Further reactions
* Acetyl-CoA => Malonyl-CoA. ATP + Acetyl-CoA + HCO3- <=> ADP + Orthophosphate + Malonyl-CoA (R00742, EC 6.4.1.2). Catalysed by acetyl-CoA carboxylase, biotin carboxylase subunit: HPP12_1051; acetyl-CoA carboxylase carboxyl transferase subunit alpha: accA (HPP12_0564); acetyl-CoA carboxylase carboxyl transferase subunit beta: accD (HPP12_0946); acetyl-CoA carboxylase biotin carboxyl carrier protein: HPP12_1050.
* Acetoacetyl-CoA <=> Acetyl-CoA. 2 Acetyl-CoA <=> CoA + Acetoacetyl-CoA (R00238, EC 2.3.1.9). Catalysed by acetyl-CoA C-acetyltransferase: HPP12_0701.
* Acetyl-CoA <=> Pyruvate. 2 Reduced ferredoxin + Acetyl-CoA + CO2 + 2 H+ <=> 2 Oxidized ferredoxin + Pyruvate + CoA (R01196, EC 1.2.7.1, 1.2.7.11). Catalysed by pyruvate ferredoxin oxidoreductase alpha subunit: porA (HPP12_1075); pyruvate ferredoxin oxidoreductase beta subunit: porB (HPP12_1076); pyruvate ferredoxin oxidoreductase delta subunit: porD (HPP12_1074); pyruvate ferredoxin oxidoreductase gamma subunit: porG (HPP12_1073); 2-oxoglutarate/2-oxoacid ferredoxin oxidoreductase subunit alpha: oorA; 2-oxoglutarate/2-oxoacid ferredoxin oxidoreductase subunit beta: oorB.
* Pyruvate => Phosphoenolpyruvate. ATP + Pyruvate + H2O <=> AMP + Phosphoenolpyruvate + Orthophosphate (R00199, EC 2.7.9.2). Catalysed by pyruvate, water dikinase: ppsA (HPP12_0121).
* Acetyl-CoA <=> Pyruvate. Pyruvate + CoA + Oxidized flavodoxin <=> Acetyl-CoA + CO2 + Reduced flavodoxin (R10866, EC 1.2.8.1). Catalysed by pyruvate synthase (flavodoxin) subunit A: porA; pyruvate synthase (flavodoxin) subunit B: porB; pyruvate synthase (flavodoxin) subunit C: porG; pyruvate synthase (flavodoxin) subunit D: porD.
* Hydrogen peroxide => Oxygen. 2 Hydrogen peroxide <=> Oxygen + 2 H2O (R00009, EC 1.11.1.6). Catalysed by catalase: HPP12_0492, katA (HPP12_0875).
* Glycine => L-Serine. 5,10-Methylenetetrahydrofolate + Glycine + H2O <=> Tetrahydrofolate + L-Serine (R00945, EC 2.1.2.1). Catalysed by glycine hydroxymethyltransferase: glyA (HPP12_0183).
* Acetate => Acetyl-CoA. ATP + Acetate + CoA <=> AMP + Diphosphate + Acetyl-CoA (R00235, EC 6.2.1.1). Catalysed by acetyl-CoA synthetase: HPP12_0399.
* 10-Formyltetrahydrofolate => 5,10-Methenyltetrahydrofolate. 5,10-Methenyltetrahydrofolate + H2O <=> 10-Formyltetrahydrofolate + H+ (R01655, EC 3.5.4.9). Catalysed by methylenetetrahydrofolate dehydrogenase (NADP+) / methenyltetrahydrofolate cyclohydrolase: folD (HPP12_0583).
* 5,10-Methenyltetrahydrofolate => 5,10-Methylenetetrahydrofolate. 5,10-Methylenetetrahydrofolate + NADP+ <=> 5,10-Methenyltetrahydrofolate + NADPH (R01220, EC 1.5.1.5). Catalysed by methylenetetrahydrofolate dehydrogenase (NADP+) / methenyltetrahydrofolate cyclohydrolase: folD.
* D-Ribose 5-phosphate <=> 5-Phospho-alpha-D-ribose 1-diphosphate. ATP + D-Ribose 5-phosphate <=> AMP + 5-Phospho-alpha-D-ribose 1-diphosphate (R01049, EC 2.7.6.1). Catalysed by ribose-phosphate pyrophosphokinase: prsA (HPP12_0751).
* (Z)-But-2-ene-1,2,3-tricarboxylate <=> (2S,3R)-3-Hydroxybutane-1,2,3-tricarboxylate. (2S,3R)-3-Hydroxybutane-1,2,3-tricarboxylate <=> (Z)-But-2-ene-1,2,3-tricarboxylate + H2O (R04425, EC 4.2.1.99). Catalysed by aconitate hydratase 2 / 2-methylisocitrate dehydratase: acnB.
* alpha-D-Glucose 6-phosphate <=> beta-D-Fructose 6-phosphate (R02740, EC 5.3.1.9). Catalysed by glucose-6-phosphate isomerase: pgi.
* L-Serine => Ammonia + Pyruvate. L-Serine <=> Pyruvate + Ammonia (R00220, EC 4.3.1.17). Catalysed by L-serine dehydratase: HPP12_0130.
* Formamide => Formate + Ammonia. Formamide + H2O <=> Formate + Ammonia (R00524, EC 3.5.1.49). Catalysed by formamidase: HPP12_1204.

## Modules complete in this genome
* Cysteine biosynthesis, serine => cysteine (M00021)
* Citrate cycle, first carbon oxidation, oxaloacetate => 2-oxoglutarate (M00010)
* PRPP biosynthesis, ribose-5P => PRPP (M00005)
* Pentose phosphate pathway, non-oxidative phase, fructose-6P => ribose-5P (M00007)
* Entner-Doudoroff pathway, glucose-6P => glyceraldehyde-3P + pyruvate (M00008)
* Phosphate acetyltransferase-acetate kinase pathway, acetyl-CoA => acetate (M00579)
* Pyruvate oxidation, pyruvate => acetyl-CoA (M00307)
